# Cardiolipin Biosynthesis CL(13:0/i-14:0/16:0/i-16:0) (SMP0271823)

Organism: Mus musculus
Category: Metabolite Pathway / Metabolic

## Description
Cardiolipin (CL) is an important component of the inner mitochondrial membrane where it constitutes about 20% of the total lipid composition. It is essential for the optimal function of numerous enzymes that are involved in mitochondrial energy metabolism (Wikipedia). Cardiolipin biosynthesis occurs mainly in the mitochondria, but there also exists an alternative synthesis route for CDP-diacylglycerol that takes place in the endoplasmic reticulum. This second route may supplement this pathway. All membrane-localized enzymes are coloured dark green in the image. First, dihydroxyacetone phosphate (or glycerone phosphate) from glycolysis is used by the cytosolic enzyme glycerol-3-phosphate dehydrogenase [NAD(+)] to synthesize sn-glycerol 3-phosphate. Second, the mitochondrial outer membrane enzyme glycerol-3-phosphate acyltransferase esterifies an acyl-group to the sn-1 position of sn-glycerol 3-phosphate to form 1-acyl-sn-glycerol 3-phosphate (lysophosphatidic acid or LPA). Third, the enzyme 1-acyl-sn-glycerol-3-phosphate acyltransferase converts LPA into phosphatidic acid (PA or 1,2-diacyl-sn-glycerol 3-phosphate) by esterifying an acyl-group to the sn-2 position of the glycerol backbone. PA is then transferred to the inner mitochondrial membrane to continue cardiolipin synthesis. Fourth, magnesium-dependent phosphatidate cytidylyltransferase catalyzes the conversion of PA into CDP-diacylglycerol. Fifth, CDP-diacylglycerol--glycerol-3-phosphate 3-phosphatidyltransferase synthesizes phosphatidylglycerophosphate (PGP). Sixth, phosphatidylglycerophosphatase and protein-tyrosine phosphatase dephosphorylates PGP to form phosphatidylglycerol (PG). Last, cardiolipin synthase catalyzes the synthesis of cardiolipin by transferring a phosphatidyl group from a second CDP-diacylglycerol to PG. It requires a divalent metal cation cofactor.

## Reactions among these elements
1. Dihydroxyacetone phosphate + NADH => Glycerol 3-phosphate + NAD; enzyme: Glycerol-3-phosphate dehydrogenase [NAD(+)], cytoplasmic (Gpd1)

## Proteins
Glycerol-3-phosphate dehydrogenase [NAD(+)], cytoplasmic (Gpd1, P13707); Glycerol-3-phosphate dehydrogenase [NAD(+)], cytoplasmic (Gpd1, Q5DTS5); 1-Acyl-sn-glycerol-3-phosphate acyltransferase epsilon (Agpat5, Q9D1E8); 1-acyl-sn-glycerol-3-phosphate acyltransferase epsilon (Agpat5, Q8CGN6); Phosphatidate cytidylyltransferase 2 (Cds2, Q99L43); Phosphatidate cytidylyltransferase 2 (Cds2, Q6NSU1); CDP-diacylglycerol--glycerol-3-phosphate 3-phosphatidyltransferase, mitochondrial (Pgs1, Q8BHF7); CDP-diacylglycerol--glycerol-3-phosphate 3-phosphatidyltransferase, mitochondrial (Pgs1, Q8R4R7); Phosphatidylglycerophosphatase and protein-tyrosine phosphatase 1 (Ptpmt1, Q66GT5); Phosphatidylglycerophosphatase and protein-tyrosine phosphatase 1 (Ptpmt1, Q9D622); Glycerol-3-phosphate acyltransferase; Cardiolipin synthase

## Genes in the diagram
Gpam, Crls1

## Metabolites
Coenzyme A; Cytidine monophosphate; Cytidine triphosphate; Dihydroxyacetone phosphate; Glycerol 3-phosphate; Hydrogen Ion; Isotetradecanoyl-CoA; NAD; NADH; PG(16:0/16:0); Phosphate; Pyrophosphate; Tridecanoyl-CoA; Water

## References
PMID 3027100, PMID 3755721, PMID 3015943, PMID 1721057, PMID 16682971, PMID 16141072